One subsystem of AGORA2 Escherichia coli KTE87, a genome-scale metabolic model of Escherichia coli KTE87, version 2.01: 11 reactions and 10 genes.

1. 1-Phosphatidyl-1D-Myo-Inositol-3, 4-Bisphosphate 4-Phosphohydrolase, EC 3.1.3.66
   H2O + 1-phosphatidyl-1D-myo-inositol 3,4-bisphosphate(5-) -> 1-phosphatidyl-1D-myo-inositol 3-phosphate(3-) + phosphate  (cytosol)
   Genes: A1W7_RS23265
   Rhea 17196; KEGG R07299

2. Inositol-1, 4, 5-Trisphosphate 3-Kinase
   ATP + 1D-myo-inositol 1,4,5-trisphosphate(6-) -> ADP + H+ + 1D-myo-inositol 1,3,4,5-tetrakisphosphate(8-)  (cytosol)
   Genes: A1W7_RS17360 or WP_000570571.1
   MetaNetX MNXR101564

3. Inositol-1, 3, 4, 5-Trisphosphate 5-Phosphatase
   H2O + 1D-myo-inositol 1,3,4,5-tetrakisphosphate(8-) -> 1D-myo-inositol 1,3,4-trisphosphate(6-) + phosphate  (cytosol)
   Genes: WP_000589433.1
   MetaNetX MNXR100889

4. Inositol-1, 4, 5-Trisphosphate 5-Phosphatase
   H2O + 1D-myo-inositol 1,4,5-trisphosphate(6-) -> (1R,2R,3R,4R,5R,6S)-2,3,5,6-tetrahydroxy-4-(phosphonatooxy)cyclohexyl phosphate + phosphate  (cytosol)
   Genes: WP_000589433.1
   MetaNetX MNXR101565

5. Myo-Inositol 1-Phosphatase, EC 3.1.3.25
   H2O + 1D-myo-inositol 1-phosphate(2-) -> myo-inositol + phosphate  (cytosol)
   Genes: A1W7_RS09000
   Rhea 27673; KEGG R01185; MetaNetX MNXR101570

6. Inositol-3, 4-Bisphosphate 4-Phosphatase, EC 3.1.3.66
   H2O + 1D-myo-Inositol 3,4-bisphosphate -> 1D-myo-inositol 3-phosphate(2-) + phosphate  (cytosol)
   Genes: A1W7_RS23265
   MetaNetX MNXR100776

7. Myo-Inositol 3-Phosphatase, EC 3.1.3.25
   H2O + 1D-myo-inositol 3-phosphate(2-) -> myo-inositol + phosphate  (cytosol)
   Genes: A1W7_RS09000
   Rhea 30742; KEGG R01187; MetaNetX MNXR101574

8. Myo-Inositol 4-Phosphatase, EC 3.1.3.25
   H2O + 1D-myo-inositol 4-phosphate(2-) -> myo-inositol + phosphate  (cytosol)
   Genes: A1W7_RS09000
   Rhea 30738; KEGG R01186; MetaNetX MNXR101579

9. myo-Inositol-hexakisphosphate 6-phosphohydrolase
   H2O + myo-inositol hexakisphosphate(12-) <-> myo-inositol 1,3,4,5,6-pentakisphosphate(10-) + phosphate  (cytosol)
   Genes: A1W7_RS22305 or WP_001132956.1

10. Phosphatidylinositol-3,4,5-trisphosphate 3-phosphohydrolase
   H2O + 1-phosphatidyl-1D-myo-inositol 3,4,5-trisphosphate(7-) <-> phosphatidylinositol 4,5-bisphosphate + phosphate  (cytosol)
   Genes: WP_000491477.1

11. ATP:1-phosphatidyl-1D-myo-inositol-4-phosphate 5-phosphotransferase
   ATP + 1-phosphatidyl-1D-myo-inositol 4-phosphate(3-) <-> ADP + H+ + phosphatidylinositol 4,5-bisphosphate  (cytosol)
   Genes: WP_000193393.1 or WP_000818618.1

Subsystem: Inositol phosphate metabolism